Secondary transporters in an organism or community that the file does not name
Subsystem of SRR9219936.asm1 (Gibbons-Lab/2021_microbiome_course_data), a genome-scale metabolic model of an organism or community that the file does not name. It holds 7 reactions and 10 genes.
The model file names no subsystems; reactions are grouped by the subsystem or pathway that their identifiers have in BiGG, VMH, KEGG or MetaCyc, so a group may be only a fragment of its pathway.

reaction | equation | compartment | EC | gene rule | PMID
CAt6 | Calcium [cytosol] + Sodium [extracellular space] <-> Calcium [extracellular space] + Sodium [cytosol] | several | - | k141_1004_124 | -
DDGLCNt2r: 2-dehydro-3-deoxy-D-gluconate transport via proton symport, reversible | 2-Dehydro-3-deoxy-D-gluconate [extracellular space] + H+ [extracellular space] -> 2-Dehydro-3-deoxy-D-gluconate [cytosol] + H+ [cytosol] | several | - | k141_6_58 | -
NAt6 | H+ [extracellular space] + Sodium [extracellular space] -> H+ [cytosol] + Sodium [cytosol] | several | - | k141_1511_43 or k141_542_28 | -
SBTt2: D sorbitol transport in via proton symport | H+ [extracellular space] + D-Sorbitol [extracellular space] -> H+ [cytosol] + D-Sorbitol [cytosol] | several | - | k141_1032_63 | -
XANt3 | Uracil [extracellular space] + Xanthine [extracellular space] -> Uracil [cytosol] + Xanthine [cytosol] | several | - | k141_220_3 | -
r1143: Major Facilitator(MFS) TCDB:2.A.18.6.3 | L-Aspartate [extracellular space] + Sodium [extracellular space] -> L-Aspartate [cytosol] + Sodium [cytosol] | several | - | k141_1032_59 or k141_1625_68 or k141_1637_71 | -
r2136: Major Facilitator(MFS) TCDB:2.A.1.14.6 | Sodium [extracellular space] + Phosphate [extracellular space] -> Sodium [cytosol] + Phosphate [cytosol] | several | - | k141_1637_10 | -